AGORA2 Eubacterium rectale ERR1022399: Glyoxylate and dicarboxylate metabolism
Organism: Eubacterium rectale ERR1022399
3 reactions and 7 genes.

1. lacaldehyde reductase (S-propane-1,2-diol forming), EC 1.1.1.77
   H+ + (S)-lactaldehyde + NADH <=> (S)-propane-1,2-diol + NAD+  (cytosol)
   Genes: ERR1022399.contigs.RAST.CDS.1592
   Rhea 15936; KEGG R02258; MetaNetX MNXR95714

2. Phosphoglycolate Phosphatase, EC 3.1.3.18
   2-phosphonatoglycolate(3-) + H2O => glycolate + phosphate  (cytosol)
   Genes: ERR1022399.contigs.RAST.CDS.1103 or ERR1022399.contigs.RAST.CDS.1974
   MetaNetX MNXR4193

3. L(+)-tartrate dehydratase, EC 4.2.1.32
   L-tartrate => H2O + Oxaloacetate  (cytosol)
   Genes: (ERR1022399.contigs.RAST.CDS.1681 or ERR1022399.contigs.RAST.CDS.1059) or (ERR1022399.contigs.RAST.CDS.1060 or ERR1022399.contigs.RAST.CDS.1680)
   MetaNetX MNXR8544